# Cardiolipin Biosynthesis CL(18:1(9Z)/20:5(5Z,8Z,11Z,14Z,17Z)/18:2(9Z,12Z)/22:5(4Z,7Z,10Z,13Z,16Z)) (SMP0654700)

Organism: Rattus norvegicus
Category: Metabolite Pathway / Metabolic

## Summary
Cardiolipin (CL) is an important component of the inner mitochondrial membrane where it constitutes about 20% of the total lipid composition. It is essential for the optimal function of numerous enzymes that are involved in mitochondrial energy metabolism (Wikipedia). Cardiolipin biosynthesis occurs mainly in the mitochondria, but there also exists an alternative synthesis route for CDP-diacylglycerol that takes place in the endoplasmic reticulum. This second route may supplement this pathway. All membrane-localized enzymes are coloured dark green in the image. First, dihydroxyacetone phosphate (or glycerone phosphate) from glycolysis is used by the cytosolic enzyme glycerol-3-phosphate dehydrogenase [NAD(+)] to synthesize sn-glycerol 3-phosphate. Second, the mitochondrial outer membrane enzyme glycerol-3-phosphate acyltransferase esterifies an acyl-group to the sn-1 position of sn-glycerol 3-phosphate to form 1-acyl-sn-glycerol 3-phosphate (lysophosphatidic acid or LPA). Third, the enzyme 1-acyl-sn-glycerol-3-phosphate acyltransferase converts LPA into phosphatidic acid (PA or 1,2-diacyl-sn-glycerol 3-phosphate) by esterifying an acyl-group to the sn-2 position of the glycerol backbone. PA is then transferred to the inner mitochondrial membrane to continue cardiolipin synthesis. Fourth, magnesium-dependent phosphatidate cytidylyltransferase catalyzes the conversion of PA into CDP-diacylglycerol. Fifth, CDP-diacylglycerol--glycerol-3-phosphate 3-phosphatidyltransferase synthesizes phosphatidylglycerophosphate (PGP). Sixth, phosphatidylglycerophosphatase and protein-tyrosine phosphatase dephosphorylates PGP to form phosphatidylglycerol (PG). Last, cardiolipin synthase catalyzes the synthesis of cardiolipin by transferring a phosphatidyl group from a second CDP-diacylglycerol to PG. It requires a divalent metal cation cofactor.

## References
PMID 15057822, PMID 22673903, PMID 15489334, PMID 15632090